One subsystem of AGORA2 Enterococcus faecium E2369, a genome-scale metabolic model of Enterococcus faecium E2369, version 2.01: 4 reactions and 2 genes.

- Chloramphenicol + H+ + NADPH <-> H2O + NADP+ + Nitrosochloramphenicol in the cytosol. Chloramphenicol Microbiota nitroreduction, encoded by 1138932.3.2512.peg.
- Clonazepam + 3 H+ + 3 NADPH <-> 7-Aminoclonazepam + 2 H2O + 3 NADP+ in the cytosol. Clonazepam Microbiota nitroreduction, encoded by 1138932.3.2512.peg.
- Gemcitabine + H2O + H+ -> 2,2-Difluorodeoxyuridine + Ammonium in the cytosol. Cytidine Deaminase (Gemcitabine), encoded by 1138932.3.2375.peg.
- 3 H+ + 3 NADPH + Nitrazepam, Benzalin, Neozepam <-> 7-Amino Nitrozepam + 2 H2O + 3 NADP+ in the cytosol. Nitrazepam Microbiota nitroreduction, encoded by 1138932.3.2512.peg.

Subsystem: Drug metabolism